Path2Models BMID000000142527: Selenocompound metabolism
Organism: Helicobacter pylori Shi169
5 reactions and 5 genes.
The model assigns no subsystems; reactions are grouped by the KEGG pathway of their KEGG reaction, so a group may be only a fragment of its pathway. Arrows are two-way because the pipeline did not curate directions.

reaction | equation | compartment | EC | gene rule | PMID
MNXR15372_i: Hydrogen selenide:NADP+ oxidoreductase | 2 H(+) + 3 H2O + 3 NADP(+) + hydrogen selenide <=> 5 H(+) + selenous acid + 3 NADPH | intracellular | 1.8.1.2, 1.8.1.9 | HPSH169_04225 or HPSH169_05755 | -
MNXR59708_i: Selenomethionine:tRNAMet ligase (AMP-forming) | diphosphate(3-) + AMP + Sem-tRNA(Met) <=> L-selenomethionine + ATP + tRNA(Met) | intracellular | 6.1.1.10 | HPSH169_05125 | -
MNXR55909_i: selenophosphate:L-seryl-tRNASec selenium transferase | H(+) + phosphate + L-selenocysteinyl-tRNA(Sec) <=> selenophosphate + L-seryl-tRNA(Sec) | intracellular | 2.9.1.1 | HPSH169_07455 | -
MNXR15847_i: Selenocystathionine L-homocysteine-lyase (deaminating) | 2 H(+) + NH4(+) + pyruvate + selenohomocysteine <=> 2 H(+) + L-selenocystathionine + H2O | intracellular | 4.4.1.8 | HPSH169_00510 | -
MNXR61128_i: methaneselenol:NADP+ oxidoreductase | 2 H2O + 2 NADP(+) + methylselenol <=> 2 H(+) + Methylselenic acid + 2 NADPH | intracellular | 1.8.1.9 | HPSH169_04225 or HPSH169_05755 | -